Phenylalanine, tyrosine and tryptophan biosynthesis in Thermotoga maritima MSB8
Subsystem of Thermotoga maritima MSB8 (ModelSEED/ProjectNotebooks), a genome-scale metabolic model of Thermotoga maritima MSB8. It holds 16 reactions and 13 genes.
The model file names no subsystems; reactions are grouped by the subsystem or pathway that their identifiers have in BiGG, VMH, KEGG or MetaCyc, so a group may be only a fragment of its pathway.

- Shikimate + NADP <=> 3-Dehydroshikimate + H+ + NADPH in the cytosol. Shikimate:NADP+ 5-oxidoreductase (EC 1.1.1.25, 1.1.1.282), encoded by peg_341.
- ATP + Shikimate <=> ADP + 3-phosphoshikimate in the cytosol. ATP:shikimate 3-phosphotransferase (EC 2.7.1.71), encoded by peg_343.
- 3-phosphoshikimate + Phosphoenolpyruvate <=> Phosphate + H+ + 5-O--1-Carboxyvinyl-3-phosphoshikimate in the cytosol. Phosphoenolpyruvate:3-phosphoshikimate (EC 2.5.1.19), encoded by peg_340.
- 5-O--1-Carboxyvinyl-3-phosphoshikimate => Phosphate + H+ + Chorismate in the cytosol. 5-O-(1-Carboxyvinyl)-3-phosphoshikimate phosphate-lyase (EC 4.2.3.5), encoded by peg_342.
- Chorismate + NH3 => H2O + H+ + Pyruvate + Anthranilate in the cytosol. Chorismate pyruvate-lyase (amino-accepting) (EC 4.1.3.27), encoded by peg_140 and peg_141.
- PRPP + Anthranilate => N-5-phosphoribosyl-anthranilate + PPi in the cytosol. N-(5-Phospho-D-ribosyl)anthranilate:pyrophosphate (EC 2.4.2.18), encoded by peg_140.
- N-5-phosphoribosyl-anthranilate <=> 1-(2-carboxyphenylamino)-1-deoxyribulose 5-phosphate in the cytosol. N-(5-Phospho-beta-D-ribosyl)anthranilate ketol-isomerase (EC 5.3.1.24), encoded by peg_138.
- H+ + 1-(2-carboxyphenylamino)-1-deoxyribulose 5-phosphate => H2O + Indoleglycerol phosphate + CO2 in the cytosol. 1-(2-Carboxyphenylamino)-1-deoxy-D-ribulose-5-phosphate (EC 4.1.1.48), encoded by peg_139.
- Indoleglycerol phosphate <=> indol + Glyceraldehyde3-phosphate in the cytosol. (1S,2R)-1-C-(indol-3-yl)glycerol 3-phosphate (EC 4.1.2.8, 4.2.1.20), encoded by peg_136 and peg_137.
- L-Serine + indol <=> H2O + L-Tryptophan in the cytosol. L-Serine hydro-lyase (adding indoleglycerol-phosphate) (EC 4.2.1.122, 4.2.1.20), encoded by peg_136 and peg_137.
- Chorismate + L-Glutamine => H+ + Pyruvate + L-Glutamate + Anthranilate in the cytosol. Chorismate pyruvate-lyase (amino-accepting) (EC 4.1.3.27), encoded by peg_140 and peg_141.
- Chorismate => Prephenate in the cytosol. Chorismate pyruvatemutase (EC 5.4.99.5), encoded by peg_1907 and peg_338.
- Prephenate + H+ => H2O + CO2 + Phenylpyruvate in the cytosol. Prephenate hydro-lyase (decarboxylating) (EC 4.2.1.51, 4.2.1.91), encoded by peg_1907.
- H2O + D-Erythrose4-phosphate + Phosphoenolpyruvate => DAHP + Phosphate + H+ in the cytosol. Phosphoenolpyruvate:D-erythrose-4-phosphate (EC 2.5.1.54, 4.1.2.15), encoded by peg_1907 and peg_338.
- DAHP => Phosphate + H+ + 5-Dehydroquinate in the cytosol. 2-Dehydro-3-deoxy-D-arabino-heptonate 7-phosphate phosphate-lyase (EC 4.2.3.4), encoded by peg_343.
- 5-Dehydroquinate => H2O + 3-Dehydroshikimate in the cytosol. 3-Dehydroquinate hydro-lyase (EC 4.2.1.10), encoded by peg_344.